L-homoserine biosynthesis in an organism or community that the file does not name
Subsystem of filtered-Reactions.tbl (DriesClose/Validation-PaRMMoSaHN), a genome-scale metabolic model of an organism or community that the file does not name. It holds 3 reactions and 3 genes.

1. L-Homoserine:NAD+ oxidoreductase (rxn01301_c0), EC 1.1.1.3
   H+ + NADH + L-Aspartate4-semialdehyde -> NAD + L-Homoserine  (cytosol)
   Genes: EGBHEG_21650
   KEGG R01773; MetaNetX MNXR100735

2. L-Homoserine:NADP+ oxidoreductase (rxn01302_c0), EC 1.1.1.3
   H+ + NADPH + L-Aspartate4-semialdehyde -> NADP + L-Homoserine  (cytosol)
   Genes: EGBHEG_21650
   KEGG R01775; MetaNetX MNXR100734

3. L-Aspartate-4-semialdehyde:NADP+ oxidoreductase (phosphorylating) (rxn01643_c0), EC 1.2.1.11
   Phosphate + NADP + L-Aspartate4-semialdehyde <-> H+ + NADPH + 4-Phospho-L-aspartate  (cytosol)
   Genes: EGBHEG_00225 or EGBHEG_25425
   KEGG R02291; MetaNetX MNXR96039